# Triacylglycerol Metabolism TG(14:0/16:0/27:0) (SMP0007032, PW007890)

Organism: Saccharomyces cerevisiae
Category: Metabolite Pathway / Metabolic

## Steps
1. long-chain fatty acyl-CoA + Glycerol 3-phosphate => Coenzyme A + LPA(14:0/0:0); catalysed by Glycerol-3-phosphate O-acyltransferase (GPT2, SCT1); EC 2.3.1.15,2.3.1.42
2. long-chain fatty acyl-CoA + LPA(14:0/0:0) => Coenzyme A + PA(14:0/16:0); catalysed by oleoyl-CoA: lysophosphatidate acyltransferase (LOA1, ALE1, TGL4, SLC1, TGL5); EC 2.3.1.23,2.3.1.51
3. Water + PA(14:0/16:0) => DG(14:0/16:0/0:0) + Phosphate; catalysed by Phosphatidic acid phosphohydrolase 1 (PAH1); EC 3.1.3.4
4. long-chain fatty acyl-CoA + DG(14:0/16:0/0:0) => Coenzyme A + TG(14:0/16:0/27:0); catalysed by Diacylglycerol O-acyltransferase 1 (DGA1); EC 2.3.1.20,2.3.1.22
5. TG(14:0/16:0/27:0) + Water => Hydrogen Ion + Fatty Acid + DG(14:0/16:0/0:0); catalysed by triacylglycerol lipase complex (TGL3, TGL4, TGL5, TGL1, TGL2); EC 3.1.1.13
6. Cytidine triphosphate + DG(14:0/16:0/0:0) => CDP + Hydrogen Ion + PA(14:0/16:0); catalysed by CTP-dependent diacylglycerol kinase 1 (DGK1); EC 2.7.1.174
7. Water + DG(14:0/16:0/0:0) => MG(27:0/0:0/0:0) + Palmitic acid + Hydrogen Ion; catalysed by Lipase 3 (TGL3); EC 3.1.1.3
8. MG(27:0/0:0/0:0) + DG(14:0/16:0/0:0) => TG(14:0/16:0/27:0)
9. MG(27:0/0:0/0:0) + Water => Glycerol + Palmitic acid + Hydrogen Ion; catalysed by Monoglyceride lipase (YJU3); EC 3.1.1.23
10. long-chain fatty acyl-CoA + Glycerol 3-phosphate => Coenzyme A + LPA(14:0/0:0); catalysed by glycerol-3-phosphate O-acyltransferase / dihydroxyacetone phosphate acyltransferase (GPT2); EC 2.3.1.15,2.3.1.42

## Proteins
Lipase 3 (TGL3, P40308); Lipase 2 (TGL2, P54857); Lipase 5 (TGL5, Q12043); Lipase 4 (TGL4, P36165); Diacylglycerol O-acyltransferase 1 (DGA1, Q08650); Sterol esterase TGL1 (TGL1, P34163); Monoglyceride lipase (YJU3, P28321); Glycerol-3-phosphate O-acyltransferase 2 (GPT2, P36148); Glycerol-3-phosphate O-acyltransferase 1 (SCT1, P32784); acyl-CoA:lyso-phospholipid acyltransferase (ALE1, Q08548); Probable 1-acyl-sn-glycerol-3-phosphate acyltransferase (SLC1, P33333); Lysophosphatidic acid:oleoyl-CoA acyltransferase 1 (LOA1, Q06508); glycerol-3-phosphate O-acyltransferase / dihydroxyacetone phosphate acyltransferase (GPT2, P36148); CTP-dependent diacylglycerol kinase 1 (DGK1, Q12382); Phosphatidic acid phosphohydrolase 1 (PAH1, P32567)

## Metabolites
CDP; Coenzyme A; Cytidine triphosphate; DG(14:0/16:0/0:0); Fatty Acid; Glycerol; Glycerol 3-phosphate; Hydrogen Ion; LPA(14:0/0:0); MG(27:0/0:0/0:0); PA(14:0/16:0); Palmitic acid; Phosphate; TG(14:0/16:0/27:0); Water; long-chain fatty acyl-CoA

## Summary
A triglyceride (TG, triacylglycerol, TAG, or triacylglyceride) is an ester derived from glycerol and three fatty acids. The biosynthesis of triacylglycerol is localized to the endoplasmic reticulum membrane and starts with glycerol 3-phosphate reacting with acyl-CoA through a glycerol-3-phosphate O-acyltransferase resulting in the release of lysophosphatidic acid (LPA). This, in turn, reacts with an acyl-CoA through a lipase complex resulting in the release of CoA and phosphatidic acid. Phosphatidic acid reacts with water through a phosphatidic acid phosphohydrolase 1 resulting in the release of a phosphate and a diacylglycerol. This reaction can be reversed through a CTP-dependent diacylglycerol kinase. The diacylglycerol reacts in the endoplasmic reticulum with an acyl-CoA through a diacylglycerol O-acyltransferase resulting in the release of coenzyme A and a triacylglycerol. Triacylglycerol metabolism begins with a reaction with water through lipase resulting in the release of a fatty acid, hydrogen ion, and a diacylglycerol. Diacylglycerol then reacts with a lipase 3 resulting in the release of a fatty acid and a monoacylglycerol. Monoacylglycerol reacts with monoglyceride lipase resulting in the release of a fatty acid in glycerol.

## References
PMID 10515935, PMID 16916618, PMID 16267052, PMID 22345606, PMID 11544256, PMID 8196765, PMID 24374639, PMID 7608137, PMID 1332308, PMID 9169874, PMID 8972579, PMID 8203164, PMID 8408076, PMID 9169867